Skeletal Muscle ['T3(81360)'] (ACabbia/tissueModels-distance): N-Glycan Degradation
Organism: an organism or community that the file does not name
12 reactions and 11 genes.
The model file names no subsystems; reactions are grouped by the subsystem or pathway that their identifiers have in BiGG, VMH, KEGG or MetaCyc, so a group may be only a fragment of its pathway.

1. alpha-fucosidase, extracellular
   water + PA6 → L-fucose + de-Fuc form of PA6  (extracellular space)
   Genes: HGNC:4008

2. alpha-fucosidase, lysosomal
   water + PA6 → L-fucose + de-Fuc form of PA6  (lysosome)
   Genes: HGNC:4006

3. glycosylasparaginase, lysosomal
   water + de-Fuc form of PA6 → protein-linked asparagine residue (N-glycosylation site) + de-Fuc form of PA6 (w/o peptide linkage)  (lysosome)
   Genes: HGNC:318

4. endo-beta-N-acetylglucosaminidase, lysosomal
   water + de-Fuc form of PA6 (w/o peptide linkage) → aldehydo-N-acetyl-D-glucosamine + de-Fuc, reducing GlcNAc removed form of PA6 (w/o peptide linkage)  (lysosome)

5. sialidase, lysosomal
   2 water + de-Fuc, reducing GlcNAc removed form of PA6 (w/o peptide linkage) → 2 N-acetylneuraminate + de-Fuc, reducing GlcNAc removed, de-Sia form of PA6 (w/o peptide linkage)  (lysosome)
   Genes: HGNC:4122 and HGNC:4298 and HGNC:7758 and HGNC:9251

6. beta-galactosidase, lysosomal
   2 water + de-Fuc, reducing GlcNAc removed, de-Sia form of PA6 (w/o peptide linkage) → 2 D-galactose + de-Fuc, reducing GlcNAc removed, de-Sia, de-Gal form of PA6 (w/o peptide linkage)  (lysosome)
   Genes: (HGNC:4122 and HGNC:4298 and HGNC:7758 and HGNC:9251) or (HGNC:4298 and HGNC:9251)

7. beta-N-acetylhexosaminidase, lysosomal
   2 water + de-Fuc, reducing GlcNAc removed, de-Sia, de-Gal form of PA6 (w/o peptide linkage) → 2 aldehydo-N-acetyl-D-glucosamine + (alpha-D-mannosyl)2-beta-D-mannosyl-N-acetylglucosamine  (lysosome)
   Genes: (HGNC:4878 and HGNC:4879) or HGNC:4878 or HGNC:4879

8. alpha-mannosidase, lysosomal
   2 water + (alpha-D-mannosyl)2-beta-D-mannosyl-N-acetylglucosamine → 2 D-mannose + beta-1,4-mannose-N-acetylglucosamine  (lysosome)
   Genes: HGNC:6826

9. beta-mannosidase, lysosomal
   water + beta-1,4-mannose-N-acetylglucosamine → aldehydo-N-acetyl-D-glucosamine + D-mannose  (lysosome)
   Genes: HGNC:6831

10. glycosylasparaginase, lysosomal
   water + N-Acetyl-beta-D-glucosaminyl-1,2-alpha-D-mannosyl-1,3-(N-acetyl-beta-D-glucosaminyl-1,2-alpha-D-mannosyl-1,6)-(N-acetyl-beta-D-glucosaminyl-1,4)-beta-D-mannosyl-1,4-N-acetyl-beta-D-glucosaminyl-R → protein-linked asparagine residue (N-glycosylation site) + n2m2nmasn (w/o peptide linkage)  (lysosome)
   Genes: HGNC:318

11. endo-beta-N-acetylglucosaminidase, lysosomal
   water + n2m2nmasn (w/o peptide linkage) → aldehydo-N-acetyl-D-glucosamine + reducing GlcNAc removed form of n2m2nmasn (w/o peptide)  (lysosome)

12. beta-N-acetylhexosaminidase, lysosomal
   3 water + reducing GlcNAc removed form of n2m2nmasn (w/o peptide) → 3 aldehydo-N-acetyl-D-glucosamine + (alpha-D-mannosyl)2-beta-D-mannosyl-N-acetylglucosamine  (lysosome)
   Genes: (HGNC:4878 and HGNC:4879) or HGNC:4878 or HGNC:4879